Path2Models BMID000000142385: Novobiocin biosynthesis
Organism: Ketogulonicigenium vulgare (strain WSH-001)
2 reactions and 6 genes.
The model assigns no subsystems; reactions are grouped by the KEGG pathway of their KEGG reaction, so a group may be only a fragment of its pathway. Arrows are two-way because the pipeline did not curate directions.

- 2-oxoglutarate + L-tyrosine zwitterion <-> 3-(4-hydroxyphenyl)pyruvate + L-glutamate in the intracellular. L-tyrosine:2-oxoglutarate aminotransferase (EC 2.6.1.1, 2.6.1.5, 2.6.1.57, 2.6.1.9), encoded by KVU_0685 or KVU_1349 or KVU_0441 or KVU_1757 or KVU_0066. KEGG R00734.
- prephenate + NAD(+) <-> NADH(2-) + CO(2) + 3-(4-hydroxyphenyl)pyruvate in the intracellular. Prephenate:NAD+ oxidoreductase(decarboxylating) (EC 1.3.1.12, 1.3.1.43, 1.3.1.52), encoded by KVU_0442. KEGG R01728.

Genes: KVU_0685, KVU_1349, KVU_0441, KVU_1757, KVU_0066, KVU_0442